S29_minglc_871_04-11-2021 (andreas-wagner-uzh/community-assembly-2022): One carbon pool by folate
Organism: an organism or community that the file does not name
6 reactions.
The model file names no subsystems; reactions are grouped by the subsystem or pathway that their identifiers have in BiGG, VMH, KEGG or MetaCyc, so a group may be only a fragment of its pathway.

1. Dihydrofolate:NADP+ oxidoreductase
   NADP + dhf ⇌ NADPH + H+ + Folate  (cytosol)

2. dihydrofolate reductase
   2 NADPH + 2 H+ + Folate → 2 NADP + Tetrahydrofolate  (cytosol)

3. Trimethylsulfonium:tetrahydrofolate N-methyltransferase
   Tetrahydrofolate + Trimethylsulfonium ⇌ H+ + 5mthf + dms  (cytosol)

4. rxn03005
   H2O + methf + gar → H+ + Tetrahydrofolate + fgam  (cytosol)

5. 10-formyltetrahydrofolate:NADP+ oxidoreductase
   H2O + NADP + 10-Formyltetrahydrofolate → NADPH + CO2 + H+ + Tetrahydrofolate  (cytosol)

6. 5-methyltetrahydrofolate:NADP+ oxidoreductase
   NADPH + H+ + 5-10-Methylenetetrahydrofolate → NADP + 5mthf  (cytosol)